1-Acyl-sn-glycero-3-phosphoglycerol (N-C16:1) metabolism (SMP0710365)

Organism: Hyphomonas neptunium ATCC 15444
Category: Metabolite Pathway / Metabolic
Propagated by homology from SMP0653504

Summary
The metabolism of 1-Acyl-sn-glycero-3-phosphoethanolamine compounds represents a tightly coordinated sequence of biosynthetic and degradative processes that connect lipid metabolism with central carbon pathways such as glycolysis. The pathway typically begins with the formation of glycerol 3-phosphate, generated through the NADPH-dependent reduction of dihydroxyacetone phosphate (DHAP) by glycerol-3-phosphate dehydrogenase, linking the lipid pathway to glycolytic intermediates. This glycerol 3-phosphate then serves as a foundational scaffold for phospholipid biosynthesis. In the first acylation step, glycerol-3-phosphate acyltransferase transfers an acyl group from a corresponding acyl-CoA (such as lauroyl-, myristoyl-, or palmitoyl-CoA) to the sn-1 position, producing a lysophosphatidic acid (LysoPA) species. A second acyl chain, typically unsaturated, is added at the sn-2 position by 1-acylglycerol-3-phosphate O-acyltransferase, forming a fully acylated phosphatidic acid (PA). This PA is then activated by CDP-diglyceride synthetase using cytidine triphosphate (CTP) to yield CDP-diacylglycerol (CDP-DG), a key intermediate in the biosynthesis of phospholipids. Through the action of phosphatidylserine synthase, L-serine is incorporated to form phosphatidylserine (PS), which is subsequently decarboxylated by phosphatidylserine decarboxylase to produce phosphatidylethanolamine (PE). This PE can then undergo N-acylation of its ethanolamine headgroup, catalyzed by phospholipase A1, which transfers an additional acyl group (often saturated) from an acyl-CoA to form 1-Acyl-sn-glycero-3-phosphoethanolamine (N-acyl-PE). At this point, the N-acyl-PE molecule may function as a membrane-associated signaling or structural lipid. However, it can also be routed back into central metabolism. Glycerophosphoryl diester phosphodiesterase hydrolyzes the compound to yield 1-acyl-sn-glycerol 3-phosphate, ethanolamine, and a proton. The liberated ethanolamine is further catabolized by ethanolamine ammonia-lyase, which converts it into acetaldehyde and ammonia. Acetaldehyde is then oxidized by acetaldehyde dehydrogenase in the presence of NAD⁺ and Coenzyme A to form acetyl-CoA, a core metabolic intermediate that feeds directly into the TCA cycle or glycolysis via the acetyl-CoA.